Model Exported from COBRA Toolbox (emilpaulitz/PCM): terpenoid backbone biosynthesis
Organism: Arabidopsis thaliana
19 reactions and 41 genes.

- [PR0101] Isopentenyl_diphosphate <-> Dimethylallyl_diphosphate in the chloroplast. isopentenyl-diphosphate Delta3-Delta2-isomerase (EC 5.3.3.2), encoded by lcl_NC_015441.3_prot_NP_001289822.2_1714 or lcl_NC_015442.3_prot_NP_001234853.1_2331.
- [PR0101] Isopentenyl_diphosphate + Dimethylallyl_diphosphate -> Diphosphate, Pyrophosphate + Geranyl_diphosphate in the chloroplast. dimethylallyltranstransferase_d0 (EC 2.5.1.1), no gene assigned.
- Cytidine triphosphate + H+, proton + 2-C-Methyl-D-erythritol_4-phosphate <-> Diphosphate, Pyrophosphate + 4-Cytidine_5-diphospho-2-C-methyl-D-erythritol in the chloroplast. 2-C-methyl-D-erythritol 4-phosphate cytidylyltransferase (EC 2.7.7.60), encoded by LOC101251334.
- [PR0101] Isopentenyl_diphosphate + [PR010301] trans_trans-Farnesyl_diphosphate <-> Diphosphate, Pyrophosphate + Geranylgeranyl_diphosphate in the chloroplast. geranylgeranyl pyrophosphate synthetase d0 (EC 2.5.1.29), encoded by SPS2 or lcl_NC_015444.3_prot_NP_001307204.1_2122 or AT2G18620 or AT3G14510 or AT3G14530 or GGPS3 or AT3G29430 or AT3G32040 or GGPS1 or (GGR and GGPS1).
- 3 NADPH + 3 H+, proton + Geranylgeranyl_diphosphate -> 3 NADP+ + [PR010401] Phytyl_diphosphate in the chloroplast. geranylgeranyl reductase (EC 1.3.1.83), encoded by LOC101262299 or lcl_NC_015440.3_prot_XP_004235993.1_2856.
- 3 H+, proton + [PR0101] Isopentenyl_diphosphate + Geranylgeranyl_diphosphate -> Diphosphate, Pyrophosphate + all-trans-Pentaprenyl diphosphate in the chloroplast. geranylgeranyl-diphosphate:isopentenyl-diphosphate transtransferase (EC 2.5.1.81), encoded by A0A0U3BRC5. Imported from aragem model, gpr from Uniprot
- 3 H+, proton + 2 [PR0101] Isopentenyl_diphosphate + Geranylgeranyl_diphosphate -> 2 Diphosphate, Pyrophosphate + all-trans-Hexaprenyl diphosphate in the chloroplast. geranylgeranyl-diphosphate:isopentenyl-diphosphate transferase (adding 2 isopentenyl units) (EC 2.5.1.82), encoded by GRMZM2G112728_T05.CDS or GRMZM2G163809_T05.CDS or GRMZM2G112728_T03.CDS or GRMZM2G115077_T01.CDS or GRMZM2G112728_T01.CDS or GRMZM2G163809_T03.CDS or GRMZM2G163809_T06.CDS or GRMZM2G112728_T06.CDS or GRMZM2G112728_T04.CDS or GRMZM2G163809_T04.CDS or GRMZM2G112728_T02.CDS or GRMZM2G163809_T01.CDS or GRMZM2G163809_T02.CDS. Evidence and GPR from Uniprot or BRENDA
- Adenosine 5-triphosphate + 4-Cytidine_5-diphospho-2-C-methyl-D-erythritol -> Adenosine 5-diphosphate + H+, proton + 2-Phospho-4-cytidine_5-diphospho-2-C-methyl-D-erythritol in the chloroplast. CDP-ME_kinase (EC 2.7.1.148), encoded by LOC543658.
- 2 H+, proton + 2 Reduced ferredoxin + [PR0101] 1-Hydroxy-2-methyl-2-butenyl_4-diphosphate -> H2O, water + 2 Oxidized ferredoxin + Dimethylallyl_diphosphate in the chloroplast. dimethylallyl diphosphate:ferredoxin oxidoreductase (EC 1.17.7.4), no gene assigned.
- Dimethylallyl_diphosphate -> Diphosphate, Pyrophosphate + Isoprene in the chloroplast. dimethylallyl-diphosphate diphosphate-lyase (isoprene-forming) (EC 4.2.3.27), encoded by Q50L36. Evidence and GPR from Uniprot or BRENDA
- Pyruvate + H+, proton + Glyceraldehyde 3-phosphate -> CO2, carbon dioxide + 1-Deoxy-D-xylulose_5-phosphate in the chloroplast. 1-deoxy-D-xylulose-5-phosphate_synthase (EC 2.2.1.7), encoded by dxs2 or lcl_NC_015438.3_prot_NP_001234672.1_1430.
- NADP+ + 2-C-Methyl-D-erythritol_4-phosphate <-> NADPH + H+, proton + 1-Deoxy-D-xylulose_5-phosphate in the chloroplast. 1-deoxy-D-xylulose-5-phosphate_isomeroreductase (EC 1.1.1.267), encoded by DXR or lcl_NC_015440.3_prot_NP_001234553.2_2622.
- H+, proton + 2 Reduced ferredoxin + 2-C-Methyl-D-erythritol 2 4-cyclodiphosphate -> H2O, water + 2 Oxidized ferredoxin + [PR0101] 1-Hydroxy-2-methyl-2-butenyl_4-diphosphate in the chloroplast. (E)-4-hydroxy-3-methylbut-2-enyl-diphosphate synthase (EC 1.17.7.1), encoded by HDS or lcl_NC_015448.3_prot_NP_001234648.1_2105 or lcl_NC_015448.3_prot_NP_001332792.1_2104.
- 3 H+, proton + 7 [PR0101] Isopentenyl_diphosphate + Geranyl_diphosphate -> 7 Diphosphate, Pyrophosphate + all-trans-Nonaprenyl diphosphate in the chloroplast. geranyl-diphosphate:isopentenyl-diphosphate transtransferase (adding 7 isopentenyl units) (EC 2.5.1.84), encoded by Os05g0582300 or Os12g0271700. Imported from aragem model, gpr from Uniprot
- 3 H+, proton + 3 [PR0101] Isopentenyl_diphosphate + [PR010301] trans_trans-Farnesyl_diphosphate -> 3 Diphosphate, Pyrophosphate + all-trans-Hexaprenyl diphosphate in the chloroplast. (2E,6E)-farnesyl-diphosphate:isopentenyl-diphosphate farnesyltranstransferase (adding 3 isopentenyl units) (EC 2.5.1.83), encoded by GRMZM2G112728_T05.CDS or GRMZM2G163809_T05.CDS or GRMZM2G112728_T03.CDS or GRMZM2G115077_T01.CDS or GRMZM2G112728_T01.CDS or GRMZM2G163809_T03.CDS or GRMZM2G163809_T06.CDS or GRMZM2G112728_T06.CDS or GRMZM2G112728_T04.CDS or GRMZM2G163809_T04.CDS or GRMZM2G112728_T02.CDS or GRMZM2G163809_T01.CDS or GRMZM2G163809_T02.CDS. Evidence and GPR from Uniprot or BRENDA
- 3 H+, proton + 4 [PR0101] Isopentenyl_diphosphate + [PR010301] trans_trans-Farnesyl_diphosphate -> 4 Diphosphate, Pyrophosphate + all-trans-Heptaprenyl diphosphate in the chloroplast. (2E,6E)-farnesyl-diphosphate:isopentenyl-diphosphate farnesyltranstransferase (adding 4 isopentenyl units) (EC 2.5.1.30), encoded by GRMZM2G112728_T05.CDS or GRMZM2G163809_T05.CDS or GRMZM2G112728_T03.CDS or GRMZM2G115077_T01.CDS or GRMZM2G112728_T01.CDS or GRMZM2G163809_T03.CDS or GRMZM2G163809_T06.CDS or GRMZM2G112728_T06.CDS or GRMZM2G112728_T04.CDS or GRMZM2G163809_T04.CDS or GRMZM2G112728_T02.CDS or GRMZM2G163809_T01.CDS or GRMZM2G163809_T02.CDS. Evidence and GPR from Uniprot or BRENDA
- 3 H+, proton + 5 [PR0101] Isopentenyl_diphosphate + [PR010301] trans_trans-Farnesyl_diphosphate -> 5 Diphosphate, Pyrophosphate + all-trans-Octaprenyl diphosphate in the chloroplast. (2E,6E)-farnesyl-diphosphate:isopentenyl-diphosphate farnesyltranstransferase (adding 5 isopentenyl units) (EC 2.5.1.90), encoded by GRMZM2G112728_T05.CDS or GRMZM2G163809_T05.CDS or GRMZM2G112728_T03.CDS or GRMZM2G115077_T01.CDS or GRMZM2G112728_T01.CDS or GRMZM2G163809_T03.CDS or GRMZM2G163809_T06.CDS or GRMZM2G112728_T06.CDS or GRMZM2G112728_T04.CDS or GRMZM2G163809_T04.CDS or GRMZM2G112728_T02.CDS or GRMZM2G163809_T01.CDS or GRMZM2G163809_T02.CDS. Evidence and GPR from Uniprot or BRENDA
- 2-Phospho-4-cytidine_5-diphospho-2-C-methyl-D-erythritol -> Cytidine 5-monophosphate + 2-C-Methyl-D-erythritol 2 4-cyclodiphosphate in the chloroplast. 2-Phospho-4-(cytidine 5'-diphospho)-2-C-methyl-D-erythritol CMP-lyase (cyclizing) (EC 4.6.1.12), encoded by LOC101246365.
- [PR0101] Isopentenyl_diphosphate + Geranyl_diphosphate -> Diphosphate, Pyrophosphate + [PR010301] trans_trans-Farnesyl_diphosphate in the chloroplast. (2E,6E)-farnesyl diphosphate synthase (EC 2.5.1.10), no gene assigned.

Genes: lcl_NC_015441.3_prot_NP_001289822.2_1714, lcl_NC_015442.3_prot_NP_001234853.1_2331, LOC101262299, lcl_NC_015440.3_prot_XP_004235993.1_2856, LOC101246365, dxs2, lcl_NC_015438.3_prot_NP_001234672.1_1430, DXR, lcl_NC_015440.3_prot_NP_001234553.2_2622, LOC101251334, LOC543658, HDS, lcl_NC_015448.3_prot_NP_001234648.1_2105, lcl_NC_015448.3_prot_NP_001332792.1_2104, SPS2, lcl_NC_015444.3_prot_NP_001307204.1_2122, AT2G18620, AT3G14510, AT3G14530, GGPS3, AT3G29430, AT3G32040, GGPS1, GGR, A0A0U3BRC5, Os05g0582300, Os12g0271700, Q50L36, GRMZM2G112728_T05.CDS, GRMZM2G163809_T05.CDS, GRMZM2G112728_T03.CDS, GRMZM2G115077_T01.CDS, GRMZM2G112728_T01.CDS, GRMZM2G163809_T03.CDS, GRMZM2G163809_T06.CDS, GRMZM2G112728_T06.CDS, GRMZM2G112728_T04.CDS, GRMZM2G163809_T04.CDS, GRMZM2G112728_T02.CDS, GRMZM2G163809_T01.CDS, GRMZM2G163809_T02.CDS